homocysteine and cysteine interconversion in an organism or community that the file does not name
Subsystem of filtered-Reactions.tbl (DriesClose/Validation-PaRMMoSaHN), a genome-scale metabolic model of an organism or community that the file does not name. It holds 20 reactions and 3 genes.

reaction | equation | compartment | EC | gene rule | PMID
rxn01735_c0: L-Cystine L-Cysteine-lyase (deaminating) | H2O + L-Cystine ⇌ Pyruvate + NH3 + Thiocysteine | cytosol | 4.4.1.1, 4.2.1.15 | EABAIN_00305 or EABAIN_04230 or EABAIN_10765 | -
rxn03263_c0: Selenomethionine methanethiol-lyase (deaminating) | H2O + Selenomethionine ⇌ NH3 + 2-Oxobutyrate + Methaneselenol | cytosol | 4.4.1.1, 4.2.1.15 | EABAIN_00305 or EABAIN_04230 or EABAIN_10765 | -
rxn03374_c0: Selenocystathionine Lysteine-lyase (deaminating) | H2O + Selenocystathionine ⇌ NH3 + 2-Oxobutyrate + Selenocysteine | cytosol | 4.4.1.1, 4.2.1.15 | EABAIN_00305 or EABAIN_04230 or EABAIN_10765 | -
rxn03382_c0: O-Acetylhomoserine succinate-lyase (adding cysteine) | Selenocysteine + O-Acetylhomoserine ⇌ H+ + Acetate + Selenocystathionine | cytosol | 2.5.1.48 | EABAIN_00305 or EABAIN_04230 or EABAIN_10765 | -
rxn02302_c0: O-Acetyl-L-homoserine succinate-lyase (adding cysteine) | O-Acetyl-L-homoserine + L-Cysteine ⇌ H+ + Acetate + Cystathionine | cytosol | 2.5.1.48 | EABAIN_00305 or EABAIN_04230 or EABAIN_10765 | -
rxn00742_c0: L-cystathionine cysteine-lyase (deaminating; 2-oxobutanoate-forming) | H2O + Cystathionine → NH3 + 2-Oxobutyrate + L-Cysteine | cytosol | 4.4.1.1, 4.2.1.15 | EABAIN_00305 or EABAIN_04230 or EABAIN_10765 | -
rxn00566_c0: L-Cysteine hydrogen-sulfide-lyase (deaminating; pyruvate-forming) | H2O + L-Cysteine → H+ + Pyruvate + NH3 + H2S | cytosol | 4.4.1.1, 4.2.1.15 | EABAIN_00305 or EABAIN_04230 or EABAIN_10765 | -
rxn05957_c0: O4-succinyl-L-homoserine:hydrogen sulfide S-(3-amino-3-carboxypropyl)transferase | H2S + O-Succinyl-L-homoserine ⇌ Homocysteine + Succinate | cytosol | 2.5.1.48 | EABAIN_00305 or EABAIN_04230 or EABAIN_10765 | -
rxn01816_c0: O-Succinyl-L-homoserine succinate-lyase (adding cysteine) | H+ + Cystathionine + Succinate ⇌ L-Cysteine + O-Succinyl-L-homoserine | cytosol | 2.5.1.48 | EABAIN_00305 or EABAIN_04230 or EABAIN_10765 | -
rxn15395_c0: O-Succinyl-L-homoserine succinate-lyase (adding cysteine) | L-Cysteine + O-Succinyl-L-homoserine ⇌ H+ + Succinate + (2R)-2-azaniumyl-4-{[(2R)-2-azaniumyl-2-carboxylatoethyl]sulfanyl}butanoate | cytosol | 2.5.1.48 | EABAIN_00305 or EABAIN_04230 or EABAIN_10765 | -
rxn03383_c0: O4-succinyl-L-homoserine:L-selenocysteine Se-(3-amino-3-carboxypropyl)transferase | Selenocysteine + O-Succinylhomoserine ⇌ H+ + Succinate + Selenocystathionine | cytosol | 2.5.1.48 | EABAIN_00305 or EABAIN_04230 or EABAIN_10765 | -
rxn03379_c0: Selenocystathionine L-homocysteine-lyase (deaminating) | H2O + Selenocystathionine → Pyruvate + NH3 + Selenohomocysteine | cytosol | 4.4.1.13, 4.4.1.6, 4.4.1.8 | EABAIN_00305 or EABAIN_04230 | -
rxn06820_c0: O-phosphorylhomoserine:selenocysteine Se-(3-amino-3-carboxypropyl)transferase | Selenocysteine + O-Phosphorylhomoserine ⇌ Phosphate + H+ + Selenocystathionine | cytosol | 2.5.1.48 | EABAIN_00305 or EABAIN_04230 or EABAIN_10765 | -
rxn15166_c0: L-cystathionine L-homocysteine-lyase (deaminating; pyruvate-forming) | H2O + (2R)-2-azaniumyl-4-{[(2R)-2-azaniumyl-2-carboxylatoethyl]sulfanyl}butanoate → Pyruvate + NH3 + Homocysteine | cytosol | 4.4.1.13, 4.4.1.6, 4.4.1.8 | EABAIN_00305 or EABAIN_04230 | -
rxn09948_c0: O-succinylhomoserine lyase (methanethiol) | MTTL + O-Succinyl-L-homoserine → H+ + L-Methionine + Succinate | cytosol | 2.5.1.48 | EABAIN_00305 or EABAIN_04230 or EABAIN_10765 | -
rxn00950_c0: Cystathionine L-homocysteine-lyase (deaminating) | H2O + Cystathionine → Pyruvate + NH3 + Homocysteine | cytosol | 4.4.1.13, 4.4.1.6, 4.4.1.8 | EABAIN_00305 or EABAIN_04230 | -
rxn15500_c0: O-phosphorylhomoserine:selenocysteine Se-(3-amino-3-carboxypropyl)transferase | O-Phospho-L-homoserine + Selenocysteine → Phosphate + Selenocystathionine | cytosol | 2.5.1.48 | EABAIN_00305 or EABAIN_04230 or EABAIN_10765 | -
rxn06282_c0: S-Alkyl-L-cysteine alkylthiol-lyase (deaminating) | H2O + H+ + S-Alkyl-L-cysteine → Pyruvate + NH3 + Alkyl thiol | cytosol | 4.4.1.13, 4.4.1.6, 4.4.1.8 | EABAIN_00305 or EABAIN_04230 | -
rxn06404_c0: RS-CH2-CH(NH3+)COO- thiol-lyase (deaminating) | H2O + H+ + S-Aryl-L-cysteine → Pyruvate + NH3 + RSH | cytosol | 4.4.1.13, 4.4.1.6, 4.4.1.8 | EABAIN_00305 or EABAIN_04230 | -
rxn14167_c0: 2-Aminobut-2-enoate aminohydrolase (spontaneous) | H2O + 2-Aminobut-2-enoate → NH3 + 2-Oxobutyrate | cytosol | 4.4.1.1, 4.2.1.15 | EABAIN_00305 or EABAIN_04230 or EABAIN_10765 | -

Genes: EABAIN_00305, EABAIN_04230, EABAIN_10765